Vitamin B12 metabolism in Eubacterium cellulosolvens LD2006
Subsystem of AGORA2 Eubacterium cellulosolvens LD2006, a genome-scale metabolic model of Eubacterium cellulosolvens LD2006, version 2.01. It holds 25 reactions and 15 genes.

- Adenosyl cobyrinate diamide + 4 ATP + 4 L-glutamine + 4 H2O -> adenosyl-cobyric acid + 4 ADP + 4 L-glutamate + 4 H+ + 4 phosphate in the cytosol. adenosylcobyric acid synthase (glutamine-hydrolysing) (EC 6.3.5.10), encoded by T358_RS0104335.
- adenosyl-cobyric acid + 1-Aminopropan-2-ol + ATP -> Adenosyl cobinamide + ADP + H+ + phosphate in the cytosol. adenosylcobinamide-phosphate synthase (EC 6.3.1.10), encoded by T358_RS0104345.
- Adenosyl cobinamide + ATP -> Adenosyl cobinamide phosphate + ADP + H+ in the cytosol. Adenosyl cobinamide kinase (EC 2.7.1.156), encoded by T358_RS0104400.
- Adenosyl cobinamide phosphate + GTP + H+ -> Adenosine-GDP-cobinamide + Diphosphate in the cytosol. Adenosyl cobinamide phosphate guanyltransferase (EC 2.7.1.156), encoded by T358_RS0104400.
- Adenosine-GDP-cobinamide + N1-(alpha-D-ribosyl)-5,6-dimethylbenzimidazole -> Adenosylcobalamin + GMP + H+ in the cytosol. Adenosylcobalamin 5-phosphate synthase (EC 3.1.3.73), encoded by T358_RS0104395.
- Adenosyl cobinamide + GTP -> Adenosyl cobinamide phosphate + GDP + H+ in the cytosol. Adenosyl cobinamide kinase (GTP) (EC 2.7.1.156), encoded by T358_RS0104400.
- ATP + Cobinamide + H+ <-> Adenosyl cobinamide + triphosphate(5-) in the cytosol. Cobinamide adenyltransferase (EC 2.5.1.17), no gene assigned.
- adenosyl-cobyric acid + D-1-Aminopropan-2-ol O-phosphate + ATP -> Adenosyl cobinamide phosphate + ADP + H+ + phosphate in the cytosol. adenosylcobinamide-phosphate synthase (EC 6.3.1.10), encoded by T358_RS0104345.
- cobalt-precorrin 6 + H+ + NADPH -> cobalt-dihydro-precorrin 6 + NADP+ in the cytosol. precorrin-6A reductase (EC 1.3.1.54), encoded by T358_RS17480.
- cobalt-precorrin 8 <-> Cobyrinate in the cytosol. precorrin-8X methylmutase (EC 5.4.1.2), encoded by T358_RS0104330.
- 2 S-Adenosyl-L-methionine + Coproporphyrinogen III -> 2 CO2 + 2 5-Deoxyadenosine + 2 L-methionine + Protoporphyrinogen IX in the cytosol. Oxygen Independent coproporphyrinogen-III oxidase (EC 1.3.99.22), no gene assigned.
- S-Adenosyl-L-methionine + Precorrin 3B -> S-Adenosyl-L-homocysteine + 3 H+ + Precorrin 4 in the cytosol. precorrin-3B C17-methyltransferase (EC 2.1.1.131), encoded by T358_RS0104360.
- S-Adenosyl-L-methionine + Precorrin 1 <-> S-Adenosyl-L-homocysteine + dihydrosirohydrochlorin in the cytosol. S adenosyl L methionine precorrin 1 C methyltransferase, encoded by T358_RS0106670 or T358_RS16115.
- S-Adenosyl-L-methionine + Uroporphyrinogen III <-> S-Adenosyl-L-homocysteine + H+ + Precorrin 1 in the cytosol. S adenosyl L methionine uroporphyrinogen III C methyltransferase, encoded by T358_RS0106670 or T358_RS16115.
- S-Adenosyl-L-methionine + dihydrosirohydrochlorin -> S-Adenosyl-L-homocysteine + H+ + Precorrin 3 A in the cytosol. precorrin-2 C20-methyltransferase (EC 2.1.1.130), encoded by T358_RS0104375.
- S-Adenosyl-L-methionine + Precorrin 4 -> S-Adenosyl-L-homocysteine + H+ + Precorrin 5 in the cytosol. precorrin-4 C11-methyltransferase (EC 2.1.1.133), encoded by T358_RS0104370.
- H+ + NADPH + Precorrin 6A -> NADP+ + Precorrin 6B in the cytosol. precorrin-6A reductase (EC 1.3.1.54), encoded by T358_RS17480.
- H+ + Precorrin 8 -> Hydrogenobyrinate in the cytosol. precorrin-8X methylmutase (EC 5.4.1.2), encoded by T358_RS0104330.
- N1-(5-Phospho-alpha-D-ribosyl)-5,6-dimethylbenzimidazole + H2O -> phosphate + N1-(alpha-D-ribosyl)-5,6-dimethylbenzimidazole in the cytosol. alpha-ribazole 5-phosphate phosphatase (EC 3.1.3.-), encoded by T358_RS15480.
- Co2+ + sirohydrochlorin -> cobalt-precorrin 2 + H+ in the cytosol. sirohydrochlorin cobaltochelatase, irreversible (EC 4.99.1.3), encoded by T358_RS0109855.
- S-Adenosyl-L-methionine + cobalt-precorrin 2 -> S-Adenosyl-L-homocysteine + cobalt-precorrin 3 + H+ in the cytosol. precorrin-2 C20-methyltransferase (EC 2.1.1.130), encoded by T358_RS0104375.
- S-Adenosyl-L-methionine + cobalt-precorrin 3 -> S-Adenosyl-L-homocysteine + cobalt-precorrin 4 in the cytosol. precorrin-3B C17-methyltransferase (EC 2.1.1.131), encoded by T358_RS0104360.
- S-Adenosyl-L-methionine + cobalt-precorrin 4 -> S-Adenosyl-L-homocysteine + cobalt-precorrin 5 + H+ in the cytosol. precorrin-4 C11-methyltransferase (EC 2.1.1.133), encoded by T358_RS0104370.
- Fe2+ + sirohydrochlorin -> 3 H+ + Siroheme in the cytosol. sirohydrochlorin ferrochelatase (EC 2.1.1.107, 1.3.1.76, 4.99.1.4), encoded by T358_RS16115 or T358_RS15660.
- H+ + L-Threonine O-3-phosphate -> D-1-Aminopropan-2-ol O-phosphate + CO2 in the cytosol. threonine-phosphate decarboxylase (EC 4.1.1.81), encoded by T358_RS0104340.

Genes: T358_RS0104400, T358_RS0104345, T358_RS0104335, T358_RS0104395, T358_RS0104375, T358_RS0104360, T358_RS0104370, T358_RS17480, T358_RS0104330, T358_RS0106670, T358_RS16115, T358_RS15480, T358_RS0109855, T358_RS15660, T358_RS0104340